THIAZOLE-SYN-GS1 in an organism or community that the file does not name
Subsystem of 2775506928_genes (wtscott31/megasphaera-mjr8396c-gem), a genome-scale metabolic model of an organism or community that the file does not name. It holds 5 reactions and 4 genes.

1. 1-Deoxy-D-xylulose-5-phosphate pyruvate-lyase (carboxylating), EC 2.2.1.7
   H+ + Pyruvate + Glyceraldehyde3-phosphate -> CO2 + 1-deoxy-D-xylulose5-phosphate  (cytosol)
   KEGG R05636; MetaNetX MNXR97831

2. thiazole synthase, EC 2.8.1.10
   1-deoxy-D-xylulose5-phosphate + C-terminal Gly-NH-CH(2)-C(O)SH residue + Iminoglycine -> 2 H2O + (2R,5Z)-4-methyl-5-[2-(phosphonatooxy)ethylidene]-2,5-dihydro-1,3-thiazole-2-carboxylate + C-terminal Gly-Gly residue  (cytosol)
   Genes: 2776381241

3. 2-iminoacetate synthase, EC 4.1.99.19
   NADPH + S-Adenosyl-L-methionine + L-Tyrosine -> H+ + NADP + L-Methionine + p-Cresol + 5'-Deoxyadenosine + Iminoglycine  (cytosol)
   Genes: 2776381242

4. RXN-9787, EC 2.8.1.7
   L-Cysteine + a [ThiI sulfur-carrier protein]-L-cysteine -> L-Alanine + a ThiI persulfide  (cytosol)
   Genes: 2776381641 or 2776382557

5. RXN-9788, EC 2.8.1.7
   2 Reducedferredoxin + a ThiI persulfide + Adenylated-ThiS-Proteins -> AMP + 2 Oxidizedferredoxin + a [ThiI sulfur-carrier protein]-L-cysteine + C-terminal Gly-NH-CH(2)-C(O)SH residue  (cytosol)
   Genes: 2776381641 or 2776382557